Pathway: Biosynthesis of secondary metabolites - Streptomyces nigrescens (part 1 of 4)
KEGG pathway snig01110
Organism: Streptomyces nigrescens (Prokaryotes > Bacteria > Actinomycetota > Streptomyces)
Derived from the reference map by orthology, which does not show that the pathway is active here.
Class: Pathway map

Type II polyketide backbone biosynthesis, acyl-CoA + malonyl-CoA => polyketide (module M00778, complete in this genome):
Step 1: Malonyl-CoA <=> 3,5,7,9,11,13,15-Heptaoxo-hexadecanoyl-[acp]. 8 Malonyl-CoA + Acyl-carrier protein <=> 3,5,7,9,11,13,15-Heptaoxo-hexadecanoyl-[acp] + 8 CO2 + 8 CoA (R09258, EC 2.3.1.-). Catalysed by minimal PKS ketosynthase (KS/KS alpha): fabF_4 (HEK616_47550); minimal PKS chain-length factor (CLF/KS beta): HEK616_47540; minimal PKS acyl carrier protein: HEK616_47530.
Step 2: 3,5,7,9,11,13,15-Heptaoxo-hexadecanoyl-[acp] <=> 7,9,12-Octaketide intermediate 1 (R09259). Catalysed by minimal PKS ketosynthase (KS/KS alpha): fabF_4; minimal PKS chain-length factor (CLF/KS beta): HEK616_47540; minimal PKS acyl carrier protein: HEK616_47530.
Step 3: 7,9,12-Octaketide intermediate 1 <=> 7,9,12-Octaketide intermediate 2. 7,9,12-Octaketide intermediate 1 + NADPH + H+ <=> 7,9,12-Octaketide intermediate 2 + NADP+ (R09262, EC 1.1.1.-). Catalysed by ketoreductase: actIII (HEK616_47200).
Step 4: 7,9,12-Octaketide intermediate 2 <=> 7,9,12-Octaketide intermediate 3. 7,9,12-Octaketide intermediate 2 <=> 7,9,12-Octaketide intermediate 3 + 2 H2O (R09265, EC 4.2.1.-). Catalysed by aromatase: HEK616_47210.
Step 5: 7,9,12-Octaketide intermediate 3 <=> Octaketide bicyclic intermediate. 7,9,12-Octaketide intermediate 3 <=> Octaketide bicyclic intermediate + H2O (R09305, EC 4.-.-.-). Catalysed by cyclase: HEK616_18510.
Step 6: From the substrate of step 1: Malonamoyl-[acyl-carrier protein] + Malonyl-CoA <=> 18-Carbamoyl-3,5,7,9,11,13,15,17-octaoxooctadecanoyl-[acp]. Malonamoyl-[acyl-carrier protein] + 8 Malonyl-CoA <=> 18-Carbamoyl-3,5,7,9,11,13,15,17-octaoxooctadecanoyl-[acp] + 8 CO2 + 8 CoA (R11516, EC 2.3.1.260). Catalysed by minimal PKS ketosynthase (KS/KS alpha): fabF_4; minimal PKS chain-length factor (CLF/KS beta): HEK616_47540; minimal PKS acyl carrier protein: HEK616_47530.
Step 7: 18-Carbamoyl-3,5,7,9,11,13,15,17-octaoxooctadecanoyl-[acp] <=> C-9 Reduced nonaketamide. 18-Carbamoyl-3,5,7,9,11,13,15,17-octaoxooctadecanoyl-[acp] + NADPH + H+ <=> C-9 Reduced nonaketamide + NADP+ (R06642, EC 1.1.1.-). Catalysed by ketoreductase: actIII.
Step 8: C-9 Reduced nonaketamide <=> Nonaketamide monocyclic intermediate. Reaction R09187. No gene is listed for this step.
Step 9: Nonaketamide monocyclic intermediate <=> Nonaketamide tricyclic intermediate (R09188). Catalysed by cyclase: HEK616_47490.
Step 10: From the substrate of step 6: Malonyl-CoA <=> 3,5,7,9,11,13,15,17,19-Nonaoxo-eicosanoyl-[acp]. 10 Malonyl-CoA + Acyl-carrier protein <=> 3,5,7,9,11,13,15,17,19-Nonaoxo-eicosanoyl-[acp] + 10 CO2 + 10 CoA (R06643, EC 2.3.1.235, 2.3.1.-). Catalysed by minimal PKS ketosynthase (KS/KS alpha): fabF_4; minimal PKS chain-length factor (CLF/KS beta): HEK616_47540; minimal PKS acyl carrier protein: HEK616_47530.
Step 11: 3,5,7,9,11,13,15,17,19-Nonaoxo-eicosanoyl-[acp] => 7,9,12-Decaketide intermediate 1. Reaction R09260. No gene is listed for this step.
Step 12: 7,9,12-Decaketide intermediate 1 <=> 7,9,12-Decaketide intermediate 2. 7,9,12-Decaketide intermediate 1 + NADPH + H+ <=> 7,9,12-Decaketide intermediate 2 + NADP+ (R09263, EC 1.1.1.-). Catalysed by ketoreductase: actIII.
Step 13: 7,9,12-Decaketide intermediate 2 <=> 7,9,12-Decaketide intermediate 3. Reaction R09266. No gene is listed for this step.
Step 14: 7,9,12-Decaketide intermediate 3 <=> Deoxynogalonate (R09325). Catalysed by cyclase: HEK616_47490.
Step 15: From the product of step 10: 3,5,7,9,11,13,15,17,19-Nonaoxo-eicosanoyl-[acp] <=> 7,12-Decaketide intermediate 1. Reaction R09268. No gene is listed for this step.
Step 16: 7,12-Decaketide intermediate 1 <=> Decaketide tricyclic intermediate (R09350). Catalysed by cyclase: HEK616_47490.
Step 17: From the product of step 10: 3,5,7,9,11,13,15,17,19-Nonaoxo-eicosanoyl-[acp] <=> 9,14-Decaketide intermediate 1. Reaction R09269. No gene is listed for this step.

Valine/isoleucine biosynthesis, pyruvate => valine / 2-oxobutanoate => isoleucine (module M00019, complete in this genome):
Step 1: Pyruvate <=> (S)-2-Acetolactate. (S)-2-Acetolactate + CO2 <=> 2 Pyruvate (R00226, EC 2.2.1.6). Catalysed by acetolactate synthase I/II/III large subunit: HEK616_06000, HEK616_55210, HEK616_71050; acetolactate synthase I/III small subunit: ilvH (HEK616_55200).
Step 2: (S)-2-Acetolactate <=> 3-Hydroxy-3-methyl-2-oxobutanoic acid (R05071, EC 1.1.1.86). Catalysed by ketol-acid reductoisomerase: ilvC1 (HEK616_55190).
Step 3: 3-Hydroxy-3-methyl-2-oxobutanoic acid <=> (R)-2,3-Dihydroxy-3-methylbutanoate. (R)-2,3-Dihydroxy-3-methylbutanoate + NADP+ <=> 3-Hydroxy-3-methyl-2-oxobutanoic acid + NADPH + H+ (R04440, EC 1.1.1.86). Catalysed by ketol-acid reductoisomerase: ilvC1.
  Alternative to steps 2-3: (S)-2-Acetolactate => (R)-2,3-Dihydroxy-3-methylbutanoate. (R)-2,3-Dihydroxy-3-methylbutanoate + NADP+ <=> (S)-2-Acetolactate + NADPH + H+ (R04439, EC 1.1.1.86). Catalysed by ketol-acid reductoisomerase: ilvC1.
Step 4: (R)-2,3-Dihydroxy-3-methylbutanoate <=> 3-Methyl-2-oxobutanoic acid. (R)-2,3-Dihydroxy-3-methylbutanoate <=> 3-Methyl-2-oxobutanoic acid + H2O (R04441, EC 4.2.1.9). Catalysed by dihydroxy-acid dehydratase: ilvD (HEK616_65340).
Step 5: 3-Methyl-2-oxobutanoic acid <=> L-Valine. L-Valine + 2-Oxoglutarate <=> 3-Methyl-2-oxobutanoic acid + L-Glutamate (R01214, EC 2.6.1.42). Catalysed by branched-chain amino acid aminotransferase: HEK616_20140, ilvE (HEK616_55080).
Step 6: New starting compound: 2-Oxobutanoate <=> (S)-2-Aceto-2-hydroxybutanoate. Pyruvate + 2-Oxobutanoate <=> (S)-2-Aceto-2-hydroxybutanoate + CO2 (R08648, EC 2.2.1.6). Catalysed by acetolactate synthase I/II/III large subunit: HEK616_06000, HEK616_55210, HEK616_71050; acetolactate synthase I/III small subunit: ilvH.
Step 7: (S)-2-Aceto-2-hydroxybutanoate <=> (R)-3-Hydroxy-3-methyl-2-oxopentanoate (R05069, EC 1.1.1.86). Catalysed by ketol-acid reductoisomerase: ilvC1.
Step 8: (R)-3-Hydroxy-3-methyl-2-oxopentanoate <=> (R)-2,3-Dihydroxy-3-methylpentanoate. (R)-2,3-Dihydroxy-3-methylpentanoate + NADP+ <=> (R)-3-Hydroxy-3-methyl-2-oxopentanoate + NADPH + H+ (R05068, EC 1.1.1.86). Catalysed by ketol-acid reductoisomerase: ilvC1.
Step 9: (R)-2,3-Dihydroxy-3-methylpentanoate <=> (S)-3-Methyl-2-oxopentanoic acid. (R)-2,3-Dihydroxy-3-methylpentanoate <=> (S)-3-Methyl-2-oxopentanoic acid + H2O (R05070, EC 4.2.1.9). Catalysed by dihydroxy-acid dehydratase: ilvD.
Step 10: (S)-3-Methyl-2-oxopentanoic acid <=> L-Isoleucine. L-Isoleucine + 2-Oxoglutarate <=> (S)-3-Methyl-2-oxopentanoic acid + L-Glutamate (R02199, EC 2.6.1.42). Catalysed by branched-chain amino acid aminotransferase: HEK616_20140, ilvE.

Histidine biosynthesis, PRPP => histidine (module M00026, complete in this genome):
Step 1: 5-Phospho-alpha-D-ribose 1-diphosphate <=> 1-(5-Phospho-D-ribosyl)-ATP. 1-(5-Phospho-D-ribosyl)-ATP + Diphosphate <=> ATP + 5-Phospho-alpha-D-ribose 1-diphosphate (R01071, EC 2.4.2.17). Catalysed by ATP phosphoribosyltransferase: hisG (HEK616_21380).
Step 2: 1-(5-Phospho-D-ribosyl)-ATP <=> Phosphoribosyl-AMP. 1-(5-Phospho-D-ribosyl)-ATP + H2O <=> Phosphoribosyl-AMP + Diphosphate (R04035, EC 3.6.1.31). Catalysed by phosphoribosyl-ATP pyrophosphohydrolase: hisE (HEK616_21370).
Step 3: Phosphoribosyl-AMP <=> 5-(5-Phospho-D-ribosylaminoformimino)-1-(5-phosphoribosyl)-imidazole-4-carboxamide. Phosphoribosyl-AMP + H2O <=> 5-(5-Phospho-D-ribosylaminoformimino)-1-(5-phosphoribosyl)-imidazole-4-carboxamide (R04037, EC 3.5.4.19). Catalysed by phosphoribosyl-AMP cyclohydrolase: hisI (HEK616_14600).
Step 4: 5-(5-Phospho-D-ribosylaminoformimino)-1-(5-phosphoribosyl)-imidazole-4-carboxamide <=> N-(5'-Phospho-D-1'-ribulosylformimino)-5-amino-1-(5''-phospho-D-ribosyl)-4-imidazolecarboxamide (R04640, EC 5.3.1.16). Catalysed by phosphoribosyl isomerase A: priA_1 (HEK616_14510).
Step 5: N-(5'-Phospho-D-1'-ribulosylformimino)-5-amino-1-(5''-phospho-D-ribosyl)-4-imidazolecarboxamide <=> D-erythro-1-(Imidazol-4-yl)glycerol 3-phosphate. N-(5'-Phospho-D-1'-ribulosylformimino)-5-amino-1-(5''-phospho-D-ribosyl)-4-imidazolecarboxamide + L-Glutamine <=> D-erythro-1-(Imidazol-4-yl)glycerol 3-phosphate + 1-(5'-Phosphoribosyl)-5-amino-4-imidazolecarboxamide + L-Glutamate (R04558, EC 4.3.2.10). Catalysed by imidazole glycerol-phosphate synthase subunit HisF: hisF (HEK616_14530); imidazole glycerol-phosphate synthase subunit HisH: hisH (HEK616_14500).
Step 6: D-erythro-1-(Imidazol-4-yl)glycerol 3-phosphate <=> 3-(Imidazol-4-yl)-2-oxopropyl phosphate. D-erythro-1-(Imidazol-4-yl)glycerol 3-phosphate <=> 3-(Imidazol-4-yl)-2-oxopropyl phosphate + H2O (R03457, EC 4.2.1.19). Catalysed by imidazoleglycerol-phosphate dehydratase: hisB (HEK616_14480).
Step 7: 3-(Imidazol-4-yl)-2-oxopropyl phosphate <=> L-Histidinol phosphate. L-Histidinol phosphate + 2-Oxoglutarate <=> 3-(Imidazol-4-yl)-2-oxopropyl phosphate + L-Glutamate (R03243, EC 2.6.1.9). Catalysed by histidinol-phosphate aminotransferase: hisC (HEK616_14470), HEK616_16170, pat (HEK616_69040).
Step 8: L-Histidinol phosphate <=> L-Histidinol. L-Histidinol phosphate + H2O <=> L-Histidinol + Orthophosphate (R03013, EC 3.1.3.15). Catalysed by histidinol-phosphatase: hisN (HEK616_58480).
Step 9: L-Histidinol <=> L-Histidinal. L-Histidinol + NAD+ <=> L-Histidinal + NADH + H+ (R03012, EC 1.1.1.23). Catalysed by histidinol dehydrogenase: hisD (HEK616_14460).
Step 10: L-Histidinal <=> L-Histidine. L-Histidinal + H2O + NAD+ <=> L-Histidine + NADH + H+ (R01163, EC 1.1.1.23). Catalysed by histidinol dehydrogenase: hisD.

Riboflavin biosynthesis, plants and bacteria, GTP => riboflavin/FMN/FAD (module M00125, complete in this genome):
Step 1: GTP <=> 2,5-Diamino-6-(5-phospho-D-ribosylamino)pyrimidin-4(3H)-one. GTP + 4 H2O <=> Formate + 2,5-Diamino-6-(5-phospho-D-ribosylamino)pyrimidin-4(3H)-one + 2 Orthophosphate (R00425, EC 3.5.4.25). Catalysed by GTP cyclohydrolase II: ribA (HEK616_24600); 3,4-dihydroxy 2-butanone 4-phosphate synthase / GTP cyclohydrolase II: ribA (HEK616_24600), ribBA (HEK616_21350).
Step 2: 2,5-Diamino-6-(5-phospho-D-ribosylamino)pyrimidin-4(3H)-one <=> 5-Amino-6-(5'-phosphoribosylamino)uracil. 2,5-Diamino-6-(5-phospho-D-ribosylamino)pyrimidin-4(3H)-one + H2O <=> 5-Amino-6-(5'-phosphoribosylamino)uracil + Ammonia (R03459, EC 3.5.4.26). Catalysed by diaminohydroxyphosphoribosylaminopyrimidine deaminase / 5-amino-6-(5-phosphoribosylamino)uracil reductase: ribD (HEK616_21320).
Step 3: 5-Amino-6-(5'-phosphoribosylamino)uracil <=> 5-Amino-6-(5'-phospho-D-ribitylamino)uracil. 5-Amino-6-(5'-phospho-D-ribitylamino)uracil + NADP+ <=> 5-Amino-6-(5'-phosphoribosylamino)uracil + NADPH + H+ (R03458, EC 1.1.1.193). Catalysed by diaminohydroxyphosphoribosylaminopyrimidine deaminase / 5-amino-6-(5-phosphoribosylamino)uracil reductase: ribD.
Step 4: 5-Amino-6-(5'-phospho-D-ribitylamino)uracil <=> 5-Amino-6-(1-D-ribitylamino)uracil. 5-Amino-6-(5'-phospho-D-ribitylamino)uracil + H2O <=> 5-Amino-6-(1-D-ribitylamino)uracil + Orthophosphate (R07280, EC 3.1.3.104). Catalysed by FMN hydrolase / 5-amino-6-(5-phospho-D-ribitylamino)uracil phosphatase: HEK616_61300.
Step 5: New starting compound: D-Ribulose 5-phosphate <=> L-3,4-Dihydroxybutan-2-one 4-phosphate. D-Ribulose 5-phosphate <=> L-3,4-Dihydroxybutan-2-one 4-phosphate + Formate (R07281, EC 4.1.99.12). Catalysed by 3,4-dihydroxy 2-butanone 4-phosphate synthase / GTP cyclohydrolase II: ribA, ribBA.
Step 6: 5-Amino-6-(1-D-ribitylamino)uracil + L-3,4-Dihydroxybutan-2-one 4-phosphate <=> 6,7-Dimethyl-8-(D-ribityl)lumazine. 5-Amino-6-(1-D-ribitylamino)uracil + L-3,4-Dihydroxybutan-2-one 4-phosphate <=> 6,7-Dimethyl-8-(D-ribityl)lumazine + 2 H2O + Orthophosphate (R04457, EC 2.5.1.78). Catalysed by 6,7-dimethyl-8-ribityllumazine synthase: ribH (HEK616_21360).
Step 7: 6,7-Dimethyl-8-(D-ribityl)lumazine <=> Riboflavin. 2 6,7-Dimethyl-8-(D-ribityl)lumazine <=> Riboflavin + 5-Amino-6-(1-D-ribitylamino)uracil (R00066, EC 2.5.1.9). Catalysed by riboflavin synthase: HEK616_21330.
Step 8: Riboflavin <=> FMN. ATP + Riboflavin <=> ADP + FMN (R00549, EC 2.7.1.26). Catalysed by riboflavin kinase / FMN adenylyltransferase: HEK616_53550.
Step 9: FMN <=> FAD. ATP + FMN <=> Diphosphate + FAD (R00161, EC 2.7.7.2). Catalysed by riboflavin kinase / FMN adenylyltransferase: HEK616_53550.

C5 isoprenoid biosynthesis, non-mevalonate pathway (module M00096, complete in this genome):
Step 1: D-Glyceraldehyde 3-phosphate + Pyruvate <=> 1-Deoxy-D-xylulose 5-phosphate. Pyruvate + D-Glyceraldehyde 3-phosphate <=> 1-Deoxy-D-xylulose 5-phosphate + CO2 (R05636, EC 2.2.1.7). Catalysed by 1-deoxy-D-xylulose-5-phosphate synthase: dxs1 (HEK616_45610), dxs2 (HEK616_50700).
Step 2: 1-Deoxy-D-xylulose 5-phosphate <=> 2-C-Methyl-D-erythritol 4-phosphate. 2-C-Methyl-D-erythritol 4-phosphate + NADP+ <=> 1-Deoxy-D-xylulose 5-phosphate + NADPH + H+ (R05688, EC 1.1.1.267). Catalysed by 1-deoxy-D-xylulose-5-phosphate reductoisomerase: dxr (HEK616_53730).
Step 3: 2-C-Methyl-D-erythritol 4-phosphate <=> 4-(Cytidine 5'-diphospho)-2-C-methyl-D-erythritol. 2-C-Methyl-D-erythritol 4-phosphate + CTP <=> 4-(Cytidine 5'-diphospho)-2-C-methyl-D-erythritol + Diphosphate (R05633, EC 2.7.7.60). Catalysed by 2-C-methyl-D-erythritol 4-phosphate cytidylyltransferase: ispD (HEK616_64020).
Step 4: 4-(Cytidine 5'-diphospho)-2-C-methyl-D-erythritol <=> 2-Phospho-4-(cytidine 5'-diphospho)-2-C-methyl-D-erythritol. 4-(Cytidine 5'-diphospho)-2-C-methyl-D-erythritol + ATP <=> 2-Phospho-4-(cytidine 5'-diphospho)-2-C-methyl-D-erythritol + ADP (R05634, EC 2.7.1.148). Catalysed by 4-diphosphocytidyl-2-C-methyl-D-erythritol kinase: ispE (HEK616_02070).
Step 5: 2-Phospho-4-(cytidine 5'-diphospho)-2-C-methyl-D-erythritol <=> 2-C-Methyl-D-erythritol 2,4-cyclodiphosphate. 2-Phospho-4-(cytidine 5'-diphospho)-2-C-methyl-D-erythritol <=> 2-C-Methyl-D-erythritol 2,4-cyclodiphosphate + CMP (R05637, EC 4.6.1.12). Catalysed by 2-C-methyl-D-erythritol 2,4-cyclodiphosphate synthase: ispF (HEK616_64010).
Step 6: 2-C-Methyl-D-erythritol 2,4-cyclodiphosphate <=> 1-Hydroxy-2-methyl-2-butenyl 4-diphosphate. 2-C-Methyl-D-erythritol 2,4-cyclodiphosphate + 2 Reduced ferredoxin <=> 1-Hydroxy-2-methyl-2-butenyl 4-diphosphate + H2O + 2 Oxidized ferredoxin (R08689, EC 1.17.7.1). Catalysed by (E)-4-hydroxy-3-methylbut-2-enyl-diphosphate synthase: ispG2 (HEK616_53710). Alternatively: 1-Hydroxy-2-methyl-2-butenyl 4-diphosphate + H2O + Oxidized flavodoxin <=> 2-C-Methyl-D-erythritol 2,4-cyclodiphosphate + Reduced flavodoxin (R10859, EC 1.17.7.3). Catalysed by (E)-4-hydroxy-3-methylbut-2-enyl-diphosphate synthase: ispG2.
Step 7: 1-Hydroxy-2-methyl-2-butenyl 4-diphosphate <=> Isopentenyl diphosphate. 1-Hydroxy-2-methyl-2-butenyl 4-diphosphate + 2 Reduced ferredoxin + 2 H+ <=> Isopentenyl diphosphate + 2 Oxidized ferredoxin + H2O (R05884, EC 1.17.7.4). Catalysed by 4-hydroxy-3-methylbut-2-en-1-yl diphosphate reductase: ispH (HEK616_59870).
Step 8: Isopentenyl diphosphate <=> Dimethylallyl diphosphate (R01123, EC 5.3.3.2). Catalysed by isopentenyl-diphosphate Delta-isomerase: idi (HEK616_45760).

Siroheme biosynthesis, glutamyl-tRNA => siroheme (module M00846, complete in this genome):
Step 1: L-Glutamyl-tRNA(Glu) <=> (S)-4-Amino-5-oxopentanoate. L-Glutamyl-tRNA(Glu) + NADPH + H+ <=> (S)-4-Amino-5-oxopentanoate + tRNA(Glu) + NADP+ (R04109, EC 1.2.1.70). Catalysed by glutamyl-tRNA reductase: HEK616_72580.
Step 2: (S)-4-Amino-5-oxopentanoate <=> 5-Aminolevulinate. 5-Aminolevulinate <=> (S)-4-Amino-5-oxopentanoate (R02272, EC 5.4.3.8). Catalysed by glutamate-1-semialdehyde 2,1-aminomutase: hemL (HEK616_72820).
Step 3: 5-Aminolevulinate <=> Porphobilinogen. 2 5-Aminolevulinate <=> Porphobilinogen + 2 H2O (R00036, EC 4.2.1.24). Catalysed by porphobilinogen synthase: hemB (HEK616_72610).
Step 4: Porphobilinogen <=> Hydroxymethylbilane. 4 Porphobilinogen + H2O <=> Hydroxymethylbilane + 4 Ammonia (R00084, EC 2.5.1.61). Catalysed by hydroxymethylbilane synthase: hemC2 (HEK616_29160), hemC1 (HEK616_72590).
Step 5: Hydroxymethylbilane <=> Uroporphyrinogen III. Hydroxymethylbilane <=> Uroporphyrinogen III + H2O (R03165, EC 4.2.1.75). Catalysed by uroporphyrinogen-III synthase: HEK616_04190; uroporphyrinogen III methyltransferase / synthase: HEK616_72600.
Step 6: Uroporphyrinogen III <=> Precorrin 2. 2 S-Adenosyl-L-methionine + Uroporphyrinogen III <=> 2 S-Adenosyl-L-homocysteine + Precorrin 2 (R03194, EC 2.1.1.107). Catalysed by uroporphyrin-III C-methyltransferase / precorrin-2 dehydrogenase / sirohydrochlorin ferrochelatase: HEK616_20070; uroporphyrinogen III methyltransferase / synthase: HEK616_72600.
Step 7: Precorrin 2 <=> Sirohydrochlorin. Precorrin 2 + NAD+ <=> Sirohydrochlorin + NADH + H+ (R03947, EC 1.3.1.76). Catalysed by uroporphyrin-III C-methyltransferase / precorrin-2 dehydrogenase / sirohydrochlorin ferrochelatase: HEK616_20070.
Step 8: Sirohydrochlorin <=> Siroheme. Siroheme + 2 H+ <=> Fe2+ + Sirohydrochlorin (R02864, EC 4.99.1.4). Catalysed by uroporphyrin-III C-methyltransferase / precorrin-2 dehydrogenase / sirohydrochlorin ferrochelatase: HEK616_20070.

Threonine biosynthesis, aspartate => homoserine => threonine (module M00018, complete in this genome):
Step 1: L-Aspartate <=> 4-Phospho-L-aspartate. ATP + L-Aspartate <=> ADP + 4-Phospho-L-aspartate (R00480, EC 2.7.2.4). Catalysed by aspartate kinase: HEK616_67340.
Step 2: 4-Phospho-L-aspartate <=> L-Aspartate 4-semialdehyde. L-Aspartate 4-semialdehyde + Orthophosphate + NADP+ <=> 4-Phospho-L-aspartate + NADPH + H+ (R02291, EC 1.2.1.11). Catalysed by aspartate-semialdehyde dehydrogenase: asd_1 (HEK616_07560), asd_2 (HEK616_67330).
Step 3: L-Aspartate 4-semialdehyde <=> L-Homoserine. L-Homoserine + NAD+ <=> L-Aspartate 4-semialdehyde + NADH + H+ (R01773, EC 1.1.1.3). Catalysed by homoserine dehydrogenase: HEK616_57350. Alternatively: L-Homoserine + NADP+ <=> L-Aspartate 4-semialdehyde + NADPH + H+ (R01775, EC 1.1.1.3). Catalysed by homoserine dehydrogenase: HEK616_57350.
Step 4: L-Homoserine <=> O-Phospho-L-homoserine. ATP + L-Homoserine <=> ADP + O-Phospho-L-homoserine (R01771, EC 2.7.1.39). Catalysed by homoserine kinase: thrB (HEK616_57330).
Step 5: O-Phospho-L-homoserine <=> L-Threonine. O-Phospho-L-homoserine + H2O <=> L-Threonine + Orthophosphate (R01466, EC 4.2.3.1). Catalysed by threonine synthase: HEK616_57340, HEK616_63610.

Lycopene biosynthesis, geranylgeranyl-PP => lycopene (module M00097, complete in this genome):
Step 1: Geranylgeranyl diphosphate <=> Prephytoene diphosphate. 2 Geranylgeranyl diphosphate <=> Diphosphate + Prephytoene diphosphate (R02065, EC 2.5.1.32). Catalysed by 15-cis-phytoene synthase: HEK616_29690, HEK616_45670, HEK616_76670.
Step 2: Prephytoene diphosphate <=> 15-cis-Phytoene. Prephytoene diphosphate <=> Diphosphate + 15-cis-Phytoene (R04218, EC 2.5.1.32). Catalysed by 15-cis-phytoene synthase: HEK616_29690, HEK616_45670, HEK616_76670.
Step 3: 15-cis-Phytoene <=> 15,9'-dicis-Phytofluene. Reaction R09653. No gene is listed for this step.
Step 4: 15,9'-dicis-Phytofluene <=> 9,15,9'-tricis-zeta-Carotene. Reaction R09654. No gene is listed for this step.
Step 5: 9,15,9'-tricis-zeta-Carotene <=> 9,9'-dicis-zeta-Carotene. Reaction R09655. No gene is listed for this step.
Step 6: 9,9'-dicis-zeta-Carotene <=> 7,9,9'-tricis-Neurosporene. Reaction R09656. No gene is listed for this step.
Step 7: 7,9,9'-tricis-Neurosporene <=> 7,9,7',9'-tetracis-Lycopene. Reaction R09658. No gene is listed for this step.
Step 8: 7,9,7',9'-tetracis-Lycopene <=> Lycopene. Reaction R07512. No gene is listed for this step.
Step 9: From the product of step 2: 15-cis-Phytoene <=> all-trans-Phytofluene. 15-cis-Phytoene + Acceptor <=> all-trans-Phytofluene + Reduced acceptor (R09692, EC 1.3.99.28, 1.3.99.29, 1.3.99.31). Catalysed by phytoene desaturase: HEK616_76660.
Step 10: all-trans-Phytofluene <=> all-trans-zeta-Carotene. all-trans-Phytofluene + Acceptor <=> all-trans-zeta-Carotene + Reduced acceptor (R04787, EC 1.3.99.28, 1.3.99.29, 1.3.99.31). Catalysed by phytoene desaturase: HEK616_76660.
Step 11: all-trans-zeta-Carotene <=> all-trans-Neurosporene. all-trans-zeta-Carotene + Reduced acceptor + Oxygen <=> all-trans-Neurosporene + 2 H2O + Acceptor (R04798, EC 1.3.99.26, 1.3.99.28, 1.3.99.31). Catalysed by phytoene desaturase: HEK616_76660.
Step 12: all-trans-Neurosporene <=> Lycopene. all-trans-Neurosporene + Reduced acceptor + Oxygen <=> Lycopene + Acceptor + 2 H2O (R04800, EC 1.3.99.26, 1.3.99.31). Catalysed by phytoene desaturase: HEK616_76660.

Ornithine-ammonia cycle (module M00978, complete in this genome):
Step 1: Ammonia <=> L-Glutamine. ATP + L-Glutamate + Ammonia <=> ADP + Orthophosphate + L-Glutamine (R00253, EC 6.3.1.2). Catalysed by glutamine synthetase: HEK616_12520, HEK616_12830, glnA (HEK616_12950), HEK616_19500, HEK616_45120.
Step 2: L-Glutamine <=> Carbamoyl phosphate. 2 ATP + L-Glutamine + HCO3- + H2O <=> 2 ADP + Orthophosphate + L-Glutamate + Carbamoyl phosphate (R00575, EC 6.3.5.5). Catalysed by carbamoyl-phosphate synthase large subunit: carB (HEK616_20790); carbamoyl-phosphate synthase small subunit: carA (HEK616_20780).
Step 3: Carbamoyl phosphate <=> L-Citrulline. Carbamoyl phosphate + L-Ornithine <=> Orthophosphate + L-Citrulline (R01398, EC 2.1.3.3). Catalysed by ornithine carbamoyltransferase: argF (HEK616_51040).
Step 4: L-Citrulline <=> N-(L-Arginino)succinate. ATP + L-Citrulline + L-Aspartate <=> AMP + Diphosphate + N-(L-Arginino)succinate (R01954, EC 6.3.4.5). Catalysed by argininosuccinate synthase: argG_1 (HEK616_19900), argG_2 (HEK616_77060).
Step 5: N-(L-Arginino)succinate <=> L-Arginine. N-(L-Arginino)succinate <=> Fumarate + L-Arginine (R01086, EC 4.3.2.1). Catalysed by argininosuccinate lyase: argH (HEK616_19910).
Step 6: L-Arginine <=> CO2 + Ammonia. L-Arginine + 2 H2O <=> L-Ornithine + CO2 + 2 Ammonia (R13308, EC 3.5.3.27). Catalysed by arginine dihydrolase: HEK616_67620.

Leucine biosynthesis, 2-oxoisovalerate => 2-oxoisocaproate (module M00432, complete in this genome):
Step 1: 3-Methyl-2-oxobutanoic acid + Acetyl-CoA <=> alpha-Isopropylmalate. alpha-Isopropylmalate + CoA <=> Acetyl-CoA + 3-Methyl-2-oxobutanoic acid + H2O (R01213, EC 2.3.3.13). Catalysed by 2-isopropylmalate synthase: leuA_1 (HEK616_08800), leuA_2 (HEK616_30240), leuA_3 (HEK616_39400), cimA (HEK616_55000).
Step 2: alpha-Isopropylmalate <=> (2R,3S)-3-Isopropylmalate. alpha-Isopropylmalate <=> 2-Isopropylmaleate + H2O (R03968, EC 4.2.1.33). Catalysed by 3-isopropylmalate/(R)-2-methylmalate dehydratase large subunit: leuC (HEK616_54810); 3-isopropylmalate/(R)-2-methylmalate dehydratase small subunit: leuD (HEK616_54800). Then: (2R,3S)-3-Isopropylmalate <=> 2-Isopropylmaleate + H2O (R04001, EC 4.2.1.33). Catalysed by 3-isopropylmalate/(R)-2-methylmalate dehydratase large subunit: leuC; 3-isopropylmalate/(R)-2-methylmalate dehydratase small subunit: leuD.
Step 3: (2R,3S)-3-Isopropylmalate => 4-Methyl-2-oxopentanoate. (2R,3S)-3-Isopropylmalate + NAD+ <=> (2S)-2-Isopropyl-3-oxosuccinate + NADH + H+ (R04426, EC 1.1.1.85). Catalysed by 3-isopropylmalate dehydrogenase: leuB (HEK616_55090). Then: 4-Methyl-2-oxopentanoate + CO2 <=> (2S)-2-Isopropyl-3-oxosuccinate (R01652). Non-enzymatic.

C10-C20 isoprenoid biosynthesis, bacteria (module M00364, complete in this genome):
Step 1: Dimethylallyl diphosphate + Isopentenyl diphosphate <=> Geranyl diphosphate. Dimethylallyl diphosphate + Isopentenyl diphosphate <=> Diphosphate + Geranyl diphosphate (R01658, EC 2.5.1.1). Catalysed by geranylgeranyl diphosphate synthase, type I: HEK616_45650, HEK616_79220, HEK616_81260.
Step 2: Geranyl diphosphate + Isopentenyl diphosphate <=> trans,trans-Farnesyl diphosphate. Geranyl diphosphate + Isopentenyl diphosphate <=> Diphosphate + trans,trans-Farnesyl diphosphate (R02003, EC 2.5.1.10). Catalysed by geranylgeranyl diphosphate synthase, type I: HEK616_45650, HEK616_79220, HEK616_81260.
Step 3: trans,trans-Farnesyl diphosphate + Isopentenyl diphosphate <=> Geranylgeranyl diphosphate. trans,trans-Farnesyl diphosphate + Isopentenyl diphosphate <=> Diphosphate + Geranylgeranyl diphosphate (R02061, EC 2.5.1.29). Catalysed by geranylgeranyl diphosphate synthase, type I: HEK616_45650, HEK616_79220, HEK616_81260.

Heme biosynthesis, plants and bacteria, glutamate => heme (module M00121, partly present):
Step 1: L-Glutamate <=> L-Glutamyl-tRNA(Glu). tRNA(Glu) + L-Glutamate + ATP <=> L-Glutamyl-tRNA(Glu) + Diphosphate + AMP (R05578, EC 6.1.1.17). Catalysed by glutamyl-tRNA synthetase: gltX (HEK616_54850).
Step 2: L-Glutamyl-tRNA(Glu) <=> (S)-4-Amino-5-oxopentanoate. Reaction R04109 (HEK616_72580), as in step 1 of module M00846.
Step 3: (S)-4-Amino-5-oxopentanoate <=> 5-Aminolevulinate. Reaction R02272 (hemL), as in step 2 of module M00846.
Step 4: 5-Aminolevulinate <=> Porphobilinogen. Reaction R00036 (hemB), as in step 3 of module M00846.
Step 5: Porphobilinogen <=> Hydroxymethylbilane. Reaction R00084 (hemC2, hemC1), as in step 4 of module M00846.
Step 6: Hydroxymethylbilane <=> Uroporphyrinogen III. Reaction R03165 (HEK616_04190, HEK616_72600), as in step 5 of module M00846.
Step 7: Uroporphyrinogen III <=> Coproporphyrinogen III. Uroporphyrinogen III <=> Coproporphyrinogen III + 4 CO2 (R03197, EC 4.1.1.37). Catalysed by uroporphyrinogen decarboxylase: hemE (HEK616_50590).
Step 8: Coproporphyrinogen III <=> Protoporphyrinogen IX. Reaction R03220 or R06895. No gene is listed for this step.
Step 9: Protoporphyrinogen IX <=> Protoporphyrin. Protoporphyrinogen IX + 3 Oxygen <=> Protoporphyrin + 3 Hydrogen peroxide (R03222, EC 1.3.3.4). Catalysed by protoporphyrinogen/coproporphyrinogen III oxidase: hemY (HEK616_50550).
Step 10: Protoporphyrin <=> Heme. Protoporphyrin + Fe2+ <=> Heme + 2 H+ (R00310, EC 4.98.1.1). Catalysed by protoporphyrin/coproporphyrin ferrochelatase: hemH (HEK616_52140).

Lysine biosynthesis, DAP aminotransferase pathway, aspartate => lysine (module M00527, partly present):
Step 1: L-Aspartate <=> 4-Phospho-L-aspartate. Reaction R00480 (HEK616_67340), as in step 1 of module M00018.
Step 2: 4-Phospho-L-aspartate <=> L-Aspartate 4-semialdehyde. Reaction R02291 (asd_1, asd_2), as in step 2 of module M00018.
Step 3: L-Aspartate 4-semialdehyde <=> (2S,4S)-4-Hydroxy-2,3,4,5-tetrahydrodipicolinate. L-Aspartate 4-semialdehyde + Pyruvate <=> (2S,4S)-4-Hydroxy-2,3,4,5-tetrahydrodipicolinate + H2O (R10147, EC 4.3.3.7). Catalysed by 4-hydroxy-tetrahydrodipicolinate synthase: HEK616_12310, dapA1 (HEK616_15890), dapA2 (HEK616_53230), dapA (HEK616_81970).
Step 4: (2S,4S)-4-Hydroxy-2,3,4,5-tetrahydrodipicolinate <=> 2,3,4,5-Tetrahydrodipicolinate. 2,3,4,5-Tetrahydrodipicolinate + NAD+ + H2O <=> (2S,4S)-4-Hydroxy-2,3,4,5-tetrahydrodipicolinate + NADH + H+ (R04198, EC 1.17.1.8). Catalysed by 4-hydroxy-tetrahydrodipicolinate reductase: dapB (HEK616_53280). Alternatively: 2,3,4,5-Tetrahydrodipicolinate + NADP+ + H2O <=> (2S,4S)-4-Hydroxy-2,3,4,5-tetrahydrodipicolinate + NADPH + H+ (R04199, EC 1.17.1.8). Catalysed by 4-hydroxy-tetrahydrodipicolinate reductase: dapB.
Step 5: 2,3,4,5-Tetrahydrodipicolinate <=> LL-2,6-Diaminoheptanedioate. Reaction R07613. No gene is listed for this step.
Step 6: LL-2,6-Diaminoheptanedioate <=> meso-2,6-Diaminoheptanedioate (R02735, EC 5.1.1.7). Catalysed by diaminopimelate epimerase: dapF (HEK616_52800).
